Fatty acid activation in an organism or community that the file does not name
Subsystem of SRR9220484.asm1 (Gibbons-Lab/2021_microbiome_course_data), a genome-scale metabolic model of an organism or community that the file does not name. It holds 7 reactions and 6 genes.
The model file names no subsystems; reactions are grouped by the subsystem or pathway that their identifiers have in BiGG, VMH, KEGG or MetaCyc, so a group may be only a fragment of its pathway.

reaction | equation | compartment | EC | gene rule | PMID
Fatty acid  CoA ligase  hexadecanoate | ATP + CoA + Hexadecanoate (n-C16:0) -> AMP + Palmitoyl-CoA (n-C16:0CoA) + Diphosphate | cytosol | 6.2.1.3 | k141_104_107 or k141_107_50 or k141_147_96 or k141_47_14 or k141_7_280 | -
Fatty acid  CoA ligase  hexadecenoate | ATP + CoA + Hexadecenoate (n-C16:1) -> AMP + Hexadecenoyl-CoA (n-C16:1CoA) + Diphosphate | cytosol | - | k141_104_107 or k141_107_50 or k141_147_96 or k141_47_14 | -
Fatty acid  CoA ligase  octadecanoate | ATP + CoA + Octadecanoate (n-C18:0) -> AMP + Diphosphate + Stearoyl-CoA (n-C18:0CoA) | cytosol | 6.2.1.3 | k141_104_107 or k141_107_50 or k141_147_96 | -
Fatty acid  CoA ligase  octadecenoate | ATP + CoA + Octadecenoate (n-C18:1) -> AMP + Octadecenoyl-CoA (n-C18:1CoA) + Diphosphate | cytosol | - | k141_104_107 or k141_107_50 or k141_145_47 or k141_147_96 or k141_47_14 or k141_7_280 | -
Fatty-acid--CoA ligase | ATP + CoA + Vaccenic acid -> AMP + Diphosphate + Vaccenyl coenzyme A | cytosol | - | k141_147_96 | -
Linoleic acid:CoA ligase (AMP-forming) | ATP + CoA + Linoleic acid (all cis C18:2) n-6 -> AMP + Linoleic coenzyme A + Diphosphate | cytosol | 6.2.1.3 | k141_104_107 or k141_107_50 or k141_147_96 | -
Fatty-acid--CoA ligase (octanoate) | ATP + CoA + Octanoate (n-C8:0) -> AMP + Octanoyl-CoA (n-C8:0CoA) + Diphosphate | cytosol | 6.2.1.3 | k141_104_107 or k141_107_50 or k141_147_96 or k141_7_280 | -

Genes: k141_104_107, k141_107_50, k141_147_96, k141_47_14, k141_7_280, k141_145_47